A KEGG organism pathway
Organism: Streptococcus suis SC84 (serotype 2) (Prokaryotes > Bacteria > Bacilli > Streptococcus)
The steps and any description are KEGG's general ones. This genome's genes are matched to them by orthology.

Reaction sequence 1
Step 1: beta-D-Glucose 6-phosphate => D-Glucono-1,5-lactone 6-phosphate. beta-D-Glucose 6-phosphate + NADP+ <=> D-Glucono-1,5-lactone 6-phosphate + NADPH + H+ (R02736, EC 1.1.1.363, 1.1.1.49). Catalysed by glucose-6-phosphate 1-dehydrogenase: zwf (SSUSC84_1063). Alternatively: beta-D-Glucose 6-phosphate + NAD+ <=> D-Glucono-1,5-lactone 6-phosphate + NADH + H+ (R10907, EC 1.1.1.363). Catalysed by glucose-6-phosphate 1-dehydrogenase: zwf.
Step 2: D-Glucono-1,5-lactone 6-phosphate => 6-Phospho-D-gluconate. D-Glucono-1,5-lactone 6-phosphate + H2O <=> 6-Phospho-D-gluconate (R02035, EC 3.1.1.31). Catalysed by 6-phosphogluconolactonase: SSUSC84_1345.
Step 3: 6-Phospho-D-gluconate => D-Ribulose 5-phosphate. 6-Phospho-D-gluconate + NADP+ <=> D-Ribulose 5-phosphate + CO2 + NADPH + H+ (R01528, EC 1.1.1.44). Catalysed by 6-phosphogluconate dehydrogenase: gnd (SSUSC84_1567). Alternatively: 6-Phospho-D-gluconate + NAD+ <=> D-Ribulose 5-phosphate + CO2 + NADH + H+ (R10221, EC 1.1.1.343). Catalysed by 6-phosphogluconate dehydrogenase: gnd.
Step 4: D-Ribulose 5-phosphate <=> D-Xylulose 5-phosphate (R01529, EC 5.1.3.1). Catalysed by ribulose-phosphate 3-epimerase: rpe (SSUSC84_1807).
Step 5: From the product of step 3: D-Ribulose 5-phosphate <=> D-Ribose 5-phosphate. D-Ribose 5-phosphate <=> D-Ribulose 5-phosphate (R01056, EC 5.3.1.6). Catalysed by ribose 5-phosphate isomerase A: rpiA (SSUSC84_1300).
Step 6: D-Ribose 5-phosphate + D-Xylulose 5-phosphate <=> Sedoheptulose 7-phosphate + D-Glyceraldehyde 3-phosphate. Sedoheptulose 7-phosphate + D-Glyceraldehyde 3-phosphate <=> D-Ribose 5-phosphate + D-Xylulose 5-phosphate (R01641, EC 2.2.1.1). Catalysed by transketolase: tkt (SSUSC84_1861), SSUSC84_0173, SSUSC84_0174.
Step 7: Sedoheptulose 7-phosphate + D-Glyceraldehyde 3-phosphate <=> D-Erythrose 4-phosphate + D-Fructose 6-phosphate (R08575, EC 2.2.1.2). Catalysed by transaldolase: fsaA (SSUSC84_0634).
Step 8: D-Erythrose 4-phosphate + D-Xylulose 5-phosphate <=> D-Fructose 6-phosphate + D-Glyceraldehyde 3-phosphate. D-Fructose 6-phosphate + D-Glyceraldehyde 3-phosphate <=> D-Erythrose 4-phosphate + D-Xylulose 5-phosphate (R01067, EC 2.2.1.1). Catalysed by transketolase: tkt, SSUSC84_0173, SSUSC84_0174.
Step 9: D-Fructose 6-phosphate <=> alpha-D-Glucose 6-phosphate. alpha-D-Glucose 6-phosphate <=> D-Fructose 6-phosphate (R13199, EC 5.3.1.9). Catalysed by glucose-6-phosphate isomerase: pgi (SSUSC84_1858).
Step 10: alpha-D-Glucose 6-phosphate <=> beta-D-Glucose 6-phosphate (R02739, EC 5.3.1.9). Catalysed by glucose-6-phosphate isomerase: pgi.

Reaction sequence 2 (genes listed for only part of it)
Step 1: D-Ribulose 5-phosphate + Formaldehyde <=> D-arabino-Hex-3-ulose 6-phosphate. Reaction R05338. No gene is listed for this step.
Step 2: D-arabino-Hex-3-ulose 6-phosphate <=> D-Fructose 6-phosphate. Reaction R05339. No gene is listed for this step.
Step 3: D-Fructose 6-phosphate => D-Fructose 1,6-bisphosphate. ATP + D-Fructose 6-phosphate <=> ADP + D-Fructose 1,6-bisphosphate (R00756, EC 2.7.1.11). Catalysed by 6-phosphofructokinase 1: pfk (SSUSC84_0478).
Step 4: D-Fructose 1,6-bisphosphate <=> D-Glyceraldehyde 3-phosphate. D-Fructose 1,6-bisphosphate <=> Glycerone phosphate + D-Glyceraldehyde 3-phosphate (R01068, EC 4.1.2.13). Catalysed by fructose-bisphosphate aldolase, class II: fba (SSUSC84_0300).

Further reactions
* 2-Dehydro-3-deoxy-6-phospho-D-gluconate <=> D-Glyceraldehyde 3-phosphate + Pyruvate (R05605, EC 4.1.2.14). Catalysed by 2-dehydro-3-deoxyphosphogluconate aldolase / (4S)-4-hydroxy-2-oxoglutarate aldolase: dgoA (SSUSC84_1042), kgdA (SSUSC84_1094).
* D-Ribose 5-phosphate <=> 5-Phospho-alpha-D-ribose 1-diphosphate. ATP + D-Ribose 5-phosphate <=> AMP + 5-Phospho-alpha-D-ribose 1-diphosphate (R01049, EC 2.7.6.1). Catalysed by ribose-phosphate pyrophosphokinase: prsA1 (SSUSC84_0020), prsA2 (SSUSC84_0961).
* 2-Dehydro-3-deoxy-D-gluconate => 2-Dehydro-3-deoxy-6-phospho-D-gluconate. ATP + 2-Dehydro-3-deoxy-D-gluconate <=> ADP + 2-Dehydro-3-deoxy-6-phospho-D-gluconate (R01541, EC 2.7.1.45). Catalysed by 2-dehydro-3-deoxygluconokinase: SSUSC84_1095, SSUSC84_1045.
* alpha-D-Glucose 6-phosphate <=> beta-D-Fructose 6-phosphate (R02740, EC 5.3.1.9). Catalysed by glucose-6-phosphate isomerase: pgi.
* alpha-D-Ribose 1-phosphate <=> D-Ribose 5-phosphate (R01057, EC 5.4.2.2, 5.4.2.7). Catalysed by phosphoglucomutase: pgmA (SSUSC84_0611); phosphopentomutase: deoB (SSUSC84_1299).
* 2-Deoxy-D-ribose 1-phosphate <=> 2-Deoxy-D-ribose 5-phosphate (R02749, EC 5.4.2.7). Catalysed by phosphopentomutase: deoB.
* 2-Deoxy-D-ribose 5-phosphate <=> D-Glyceraldehyde 3-phosphate. 2-Deoxy-D-ribose 5-phosphate <=> D-Glyceraldehyde 3-phosphate + Acetaldehyde (R01066, EC 4.1.2.4). Catalysed by deoxyribose-phosphate aldolase: deoC (SSUSC84_0977).

The pathway described above: Pentose phosphate pathway - Streptococcus suis SC84 (serotype 2)
KEGG pathway sss00030
Class: Metabolism > Carbohydrate metabolism

Modules complete in this genome
* Pentose phosphate pathway (Pentose phosphate cycle) (M00004)
* PRPP biosynthesis, ribose-5P => PRPP (M00005)
* Pentose phosphate pathway, oxidative phase, glucose-6P => ribulose-5P (M00006)
* Pentose phosphate pathway, non-oxidative phase, fructose-6P => ribose-5P (M00007)
